One subsystem of SRR9275562.asm1 (Gibbons-Lab/2021_microbiome_course_data), a genome-scale metabolic model of an organism or community that the file does not name: 3 reactions and 2 genes.
The model file names no subsystems; reactions are grouped by the subsystem or pathway that their identifiers have in BiGG, VMH, KEGG or MetaCyc, so a group may be only a fragment of its pathway.

1. UDP-N-acetylglucosamine diphosphorylase
   N-Acetyl-D-glucosamine 1-phosphate + UTP + H+ => Diphosphate + UDP-N-acetyl-D-glucosamine  (cytosol)
   Genes: k141_67_114

2. UDP-N-acetylglucosamine 1-carboxyvinyltransferase
   Phosphoenolpyruvate + UDP-N-acetyl-D-glucosamine => Phosphate + UDP-N-acetyl-3-O-(1-carboxyvinyl)-D-glucosamine  (cytosol)
   Genes: k141_59_26

3. UDP-N-acetylglucosamine-N-acetylmuramyl-(pentapeptide)pyrophosphoryl-undecaprenol N-acetylglucosamine transferase
   Undecaprenyl-diphospho-N-acetylmuramoyl-L-alanyl-gamma-D-glutamyl-L-lysyl-D-alanyl-D-alanine + UDP-N-acetyl-D-glucosamine <=> Undecaprenyl-diphospho-N-acetylmuramoyl-(N-acetylglucosamine)-L-alanyl-gamma-D-glutamyl-L-lysyl-D-alanyl-D-alanine + UDP + H+  (cytosol)

Genes: k141_59_26, k141_67_114

Subsystem: Cell Wall/Membrane/Envelope Metabolism